One carbon pool by folate in an organism or community that the file does not name
Subsystem of LUCA_v0.0 (jnsturgis/LUCA_model), a genome-scale metabolic model of an organism or community that the file does not name. It holds 6 reactions.
The model file names no subsystems; reactions are grouped by the subsystem or pathway that their identifiers have in BiGG, VMH, KEGG or MetaCyc, so a group may be only a fragment of its pathway.

reaction | equation | compartment | EC | gene rule | PMID
KEGG R00936 | Dihydrofolate + NADH + H+ → Tetrahydrofolate + NAD+ | compartment i | - | - | -
KEGG R00943 | Tetrahydrofolate + Formate + ATP → ADP + Orthophosphate + 10-Formyltetrahydrofolate | compartment i | - | - | -
KEGG R01655 | 10-Formyltetrahydrofolate + H+ → 5,10-Methenyltetrahydrofolate + H2O | compartment i | - | - | -
KEGG R01220 | 5,10-Methenyltetrahydrofolate + NADPH → 5,10-Methylenetetrahydrofolate + NADP+ | compartment i | - | - | -
KEGG R07168 | 5,10-Methylenetetrahydrofolate + NADH + H+ → 5-Methyltetrahydrofolate + NAD+ | compartment i | - | - | -
KEGG R00939 | Dihydrofolate + NADPH + H+ → Tetrahydrofolate + NADP+ | compartment i | - | - | -